Listeria_monocytogenes_4a_L99 (opencobra/cobratoolbox): Peptide metabolism
Organism: Listeria monocytogenes
18 reactions and 2 genes.

- L-alanyl-L-aspartate + H2O <-> L-alanine + L-aspartate(1-) in the cytosol. Hydrolysis of L-alanyl-L-aspartate, encoded by 565047.3.peg.1430 or 565047.3.peg.1789.
- L-alanyl-L-glutamine + H2O <-> L-alanine + L-glutamine in the cytosol. Hydrolysis of L-alanyl-L-glutamine, encoded by 565047.3.peg.1430 or 565047.3.peg.1789.
- L-alanyl-L-glutamate + H2O <-> L-alanine + L-glutamate(1-) in the cytosol. Hydrolysis of L-alanyl-L-glutamate, encoded by 565047.3.peg.1430 or 565047.3.peg.1789.
- L-alanylglycine + H2O <-> L-alanine + Glycine in the cytosol. Hydrolysis of L-alanylglycine, encoded by 565047.3.peg.1430 or 565047.3.peg.1789.
- L-alanyl-L-histidine + H2O <-> L-alanine + L-histidine in the cytosol. Hydrolysis of L-alanyl-L-histidine, encoded by 565047.3.peg.1430 or 565047.3.peg.1789.
- L-alanyl-L-leucine + H2O <-> L-alanine + L-leucine in the cytosol. Hydrolysis of L-alanyl-L-leucine, encoded by 565047.3.peg.1430 or 565047.3.peg.1789.
- L-alanyl-L-threonine + H2O <-> L-alanine + L-threonine in the cytosol. Hydrolysis of L-alanyl-L-threonine, encoded by 565047.3.peg.1430 or 565047.3.peg.1789.
- H2O + L-methionyl-L-alanine <-> L-alanine + L-methionine in the cytosol. Hydrolysis of L-methionyl-L-alanine, encoded by 565047.3.peg.1430 or 565047.3.peg.1789.
- Glycyl-L-methionine + H2O <-> Glycine + L-methionine in the cytosol. Hydrolysis of Glycyl-L-methionine, encoded by 565047.3.peg.1430 or 565047.3.peg.1789.
- Glycyl-L-asparagine + H2O <-> L-asparagine + Glycine in the cytosol. Hydrolysis of Glycyl-L-asparagine, encoded by 565047.3.peg.1430 or 565047.3.peg.1789.
- Glycyl-L-aspartate + H2O <-> L-aspartate(1-) + Glycine in the cytosol. Hydrolysis of Glycyl-L-aspartate, encoded by 565047.3.peg.1430 or 565047.3.peg.1789.
- Glycyl-L-glutamine + H2O <-> L-glutamine + Glycine in the cytosol. Hydrolysis of Glycyl-L-glutamine, encoded by 565047.3.peg.1430 or 565047.3.peg.1789.
- Glycyl-L-glutamate + H2O <-> L-glutamate(1-) + Glycine in the cytosol. Hydrolysis of Glycyl-L-glutamate, encoded by 565047.3.peg.1430 or 565047.3.peg.1789.
- Glycylleucine + H2O <-> Glycine + L-leucine in the cytosol. Hydrolysis of Glycylleucine (EC 3.4.11.2), encoded by 565047.3.peg.1430 or 565047.3.peg.1789.
- Glycylphenylalanine + H2O <-> Glycine + L-phenylalanine in the cytosol. Hydrolysis of Glycylphenylalanine (EC 3.4.11.2, 3.4.13), encoded by 565047.3.peg.1430 or 565047.3.peg.1789.
- Glycylproline + H2O <-> Glycine + L-proline in the cytosol. Hydrolysis of Prolylglycine (EC 3.4.13.18), encoded by 565047.3.peg.1430 or 565047.3.peg.1789.
- Glycyl-L-tyrosine + H2O <-> Glycine + L-tyrosine in the cytosol. Hydrolysis of Glycyl-L-tyrosine, encoded by 565047.3.peg.1430 or 565047.3.peg.1789.
- Gly-Cys + H2O -> L-cysteine + Glycine in the cytosol. Gly-Cys aminopeptidase, encoded by 565047.3.peg.1430 or 565047.3.peg.1789.

Genes: 565047.3.peg.1430, 565047.3.peg.1789